A KEGG organism pathway
Organism: Streptococcus sp. KHUD_015
Genes are placed on KEGG's reference pathway by orthology. The organism may not use every step.
Only part of this genome's gene assignments is listed here.

Reactions
  2-Dehydro-3-deoxy-D-arabino-heptonate 7-phosphate => 3-Dehydroquinate. 2-Dehydro-3-deoxy-D-arabino-heptonate 7-phosphate <=> 3-Dehydroquinate + Orthophosphate (R03083, EC 4.2.3.4). Catalysed by 3-dehydroquinate synthase: aroB (ACORHU_03430).

The pathway described above: Phenylalanine, tyrosine and tryptophan biosynthesis - Streptococcus sp. KHUD_015
KEGG pathway stku00400
Class: Metabolism > Amino acid metabolism
